Degradation of aromatic compounds - Salmonella enterica subsp. enterica serovar Bareilly
KEGG pathway seeb01220
Organism: Salmonella enterica subsp. enterica serovar Bareilly (Prokaryotes > Bacteria > Enterobacteria > Salmonella)
The steps and any description are KEGG's general ones. This genome's genes are matched to them by orthology.
Class: Pathway map

Homoprotocatechuate degradation, homoprotocatechuate => 2-oxohept-3-enedioate (module M00533, complete in this genome)
Step 1: 3,4-Dihydroxyphenylacetate => 2-Hydroxy-5-carboxymethylmuconate semialdehyde. 3,4-Dihydroxyphenylacetate + Oxygen <=> 2-Hydroxy-5-carboxymethylmuconate semialdehyde (R03303, EC 1.13.11.15). Catalysed by 3,4-dihydroxyphenylacetate 2,3-dioxygenase: SEEB0189_014055.
Step 2: 2-Hydroxy-5-carboxymethylmuconate semialdehyde => 5-Carboxymethyl-2-hydroxymuconate. 2-Hydroxy-5-carboxymethylmuconate semialdehyde + NAD+ + H2O <=> 5-Carboxymethyl-2-hydroxymuconate + NADH + H+ (R04418, EC 1.2.1.60). Catalysed by 5-carboxymethyl-2-hydroxymuconic-semialdehyde dehydrogenase: SEEB0189_014060.
Step 3: 5-Carboxymethyl-2-hydroxymuconate <=> 5-Carboxy-2-oxohept-3-enedioate (R04379, EC 5.3.3.10). Catalysed by 5-carboxymethyl-2-hydroxymuconate isomerase: SEEB0189_014050.
Step 4: 5-Carboxy-2-oxohept-3-enedioate => 2-Hydroxyhepta-2,4-dienedioate. 5-Carboxy-2-oxohept-3-enedioate <=> 2-Hydroxyhepta-2,4-dienedioate + CO2 (R04380, EC 4.1.1.68). Catalysed by 5-oxopent-3-ene-1,2,5-tricarboxylate decarboxylase / 2-hydroxyhepta-2,4-diene-1,7-dioate isomerase: SEEB0189_014065.
Step 5: 2-Hydroxyhepta-2,4-dienedioate => 2-Oxohept-3-enedioate. 2-Oxohept-3-enedioate <=> 2-Hydroxyhepta-2,4-dienedioate (R04134, EC 5.3.3.-). Catalysed by 5-oxopent-3-ene-1,2,5-tricarboxylate decarboxylase / 2-hydroxyhepta-2,4-diene-1,7-dioate isomerase: SEEB0189_014065.

Further reactions
  Acetaldehyde => Acetyl-CoA. Acetaldehyde + CoA + NAD+ <=> Acetyl-CoA + NADH + H+ (R00228, EC 1.2.1.10). Catalysed by acetaldehyde dehydrogenase / alcohol dehydrogenase: SEEB0189_010755.
  Phenol => 4-Hydroxybenzoate. 4-Hydroxybenzoate <=> Phenol + CO2 (R01238, EC 4.1.1.61). Catalysed by vanillate/4-hydroxybenzoate decarboxylase subunit C: SEEB0189_005545; flavin prenyltransferase: SEEB0189_005550, SEEB0189_007795; vanillate/4-hydroxybenzoate decarboxylase subunit D: SEEB0189_005540.
  4-Hydroxyphenylacetate => 3,4-Dihydroxyphenylacetate. 4-Hydroxyphenylacetate + Oxygen + NADH + H+ <=> 3,4-Dihydroxyphenylacetate + NAD+ + H2O (R02698, EC 1.14.14.9). Catalysed by 4-hydroxyphenylacetate 3-monooxygenase: SEEB0189_014075; flavin reductase (NADH): hpaC (SEEB0189_014080).
  1-Hydroxymethylnaphthalene => 1-Naphthaldehyde. 1-Hydroxymethylnaphthalene + NAD+ <=> 1-Naphthaldehyde + NADH + H+ (R06917, EC 1.1.1.1). Catalysed by S-(hydroxymethyl)glutathione dehydrogenase / alcohol dehydrogenase: SEEB0189_011375; acetaldehyde dehydrogenase / alcohol dehydrogenase: SEEB0189_010755; alcohol dehydrogenase, propanol-preferring: adhP (SEEB0189_011680); alcohol dehydrogenase: SEEB0189_022130.
  (2-Naphthyl)methanol => 2-Naphthaldehyde. (2-Naphthyl)methanol + NAD+ <=> 2-Naphthaldehyde + NADH + H+ (R06927, EC 1.1.1.1). Catalysed by S-(hydroxymethyl)glutathione dehydrogenase / alcohol dehydrogenase: SEEB0189_011375; acetaldehyde dehydrogenase / alcohol dehydrogenase: SEEB0189_010755; alcohol dehydrogenase, propanol-preferring: adhP; alcohol dehydrogenase: SEEB0189_022130.

Modules complete in this genome
  Homoprotocatechuate degradation, homoprotocatechuate => 2-oxohept-3-enedioate (M00533)
